CONCOCT_32 (gzampieri/syntrophy), a genome-scale metabolic model of an organism or community that the file does not name: subsystems with one or two reactions
The model file names no subsystems; reactions are grouped by the subsystem or pathway that their identifiers have in BiGG, VMH, KEGG or MetaCyc, so a group may be only a fragment of its pathway.

Cysteine Metabolism
- H2O + Adenosine 3-5-bisphosphate => Phosphate + AMP in the cytosol. Adenosine 3',5'-bisphosphate 3'-phosphohydrolase (EC 3.1.3.7), encoded by CONCOCT_32__contig1515_485 or CONCOCT_32__contig1515_486.
- O-Acetyl-L-serine + H2S2O3 + trdrd => H+ + Acetate + L-Cysteine + trdox + Sulfite in the cytosol. O3-acetyl-L-serine:thiosulfate 2-amino-2-carboxyethyltransferase (reducing, L-cysteine-forming) (EC 2.5.1.47), encoded by CONCOCT_32__contig1515_367.

pyruvate fermentation to acetate and lactate I
- Pyruvate + NAD + CoA => CO2 + NADH + Acetyl-CoA in the cytosol. pyruvate:NAD+ 2-oxidoreductase (CoA-acetylating) (EC 1.2.4.1), encoded by (CONCOCT_32__contig91_114 and CONCOCT_32__contig91_115) or CONCOCT_32__contig91_112 or CONCOCT_32__contig91_113.

Taurine and hypotaurine metabolism
- Phosphate + Acetyl-CoA <=> CoA + Acetylphosphate in the cytosol. acetyl-CoA:phosphate acetyltransferase (EC 2.3.1.8), encoded by CONCOCT_32__contig91_196.
- ATP + Acetate <=> ADP + Acetylphosphate in the cytosol. ATP:acetate phosphotransferase (EC 2.7.2.1), encoded by CONCOCT_32__contig91_54.

superoxide radicals degradation
- 2 H+ + 2 O2- => O2 + H2O2 in the cytosol. Superoxide:superoxide oxidoreductase (EC 1.15.1.1), encoded by CONCOCT_32__contig91_45.

Pentose and glucuronate interconversions
- UTP + Glucose-1-phosphate <=> PPi + UDP-glucose in the cytosol. UTP:alpha-D-glucose-1-phosphate uridylyltransferase (EC 2.7.7.64, 2.7.7.9), encoded by CONCOCT_32__contig91_146.
- L-ribulose-5-phosphate <=> L-Xylulose 5-phosphate in the cytosol. Ribulose Phosphate 3 Epimerase (EC 5.1.3.1), encoded by CONCOCT_32__contig1515_50.

Carbon fixation pathways in prokaryotes
- (3S)-Citryl-CoA <=> H+ + Acetyl-CoA + Oxaloacetate in the cytosol. (3S)-citryl-CoA oxaloacetate-lyase (acetyl-CoA-forming) (EC 4.1.3.34), encoded by CONCOCT_32__11897_201.

Sulfur metabolism
- H2O + 3-phosphoadenylylsulfate => Phosphate + APS in the cytosol. 3'-Phospho-5'-adenylyl sulfate 3'-phosphohydrolase (EC 3.1.3.7), encoded by CONCOCT_32__contig1515_485 or CONCOCT_32__contig1515_486.
- H2O + Homocysteine => H+ + NH3 + H2S + 2-Oxobutyrate in the cytosol. L-homocysteine hydrogen-sulfide-lyase (deaminating; 2-oxobutanoate-forming) (EC 4.4.1.2), no gene assigned.

Nucleotide Salvage Pathway
- H+ + Phosphoenolpyruvate + CDP => Pyruvate + CTP in the cytosol. CTP:pyruvate 2-O-phosphotransferase (EC 2.7.1.40), encoded by CONCOCT_32__contig91_58.
- H+ + UDP + Phosphoenolpyruvate => Pyruvate + UTP in the cytosol. UTP:pyruvate 2-O-phosphotransferase (EC 2.7.1.40), encoded by CONCOCT_32__contig91_58.

pentose phosphate pathway (oxidative branch) I
- NADP + D-glucose-6-phosphate <=> H+ + NADPH + 6-phospho-D-glucono-1-5-lactone in the cytosol. D-glucose-6-phosphate:NADP+ 1-oxidoreductase (EC 1.1.1.49), encoded by CONCOCT_32__7153_8.

Carbon fixation in photosynthetic organisms
- D-fructose-6-phosphate + Glyceraldehyde3-phosphate <=> D-Xylulose5-phosphate + D-Erythrose4-phosphate in the cytosol. D-Fructose 6-phosphate:D-glyceraldehyde-3-phosphate glycolaldehyde transferase (EC 2.2.1.1), encoded by CONCOCT_32__contig1515_590.
- Sedoheptulose 1,7-bisphosphate <=> Glycerone-phosphate + D-Erythrose4-phosphate in the cytosol. Sedoheptulose 1,7-bisphosphate D-glyceraldehyde-3-phosphate-lyase (EC 4.1.2.13, 4.1.2.7), encoded by CONCOCT_32__contig1515_499.

Citrate cycle (TCA cycle)
- L-Malate <=> H2O + Fumarate in the cytosol. (S)-malate hydro-lyase (fumarate-forming) (EC 4.2.1.2), encoded by CONCOCT_32__contig1515_319.
- Dihydrolipoamide + Succinyl-CoA <=> CoA + S-Succinyldihydrolipoamide in the cytosol. succinyl-CoA:enzyme N6-(dihydrolipoyl)lysine S-succinyltransferase (EC 2.3.1.61), encoded by CONCOCT_32__contig91_113.

D-Alanine metabolism
- L-Alanine <=> D-Alanine in the cytosol. alanine racemase (EC 5.1.1.1), no gene assigned.
- ATP + 2 D-Alanine => H+ + ADP + Phosphate + Ala-Ala in the cytosol. D-AlanineD-Alanine ligase (ADP-forming) (EC 6.3.2.4), encoded by CONCOCT_32__contig1515_344.

L-valine degradation I
- NAD + CoA + 3-Methyl-2-oxobutanoate => CO2 + NADH + Isobutyryl-CoA in the cytosol. 3-methyl-2-oxobutanoate:NAD+ oxidoreductase (CoA-mehtylpropanoylating) (EC 1.2.1.25), encoded by CONCOCT_32__contig91_114.

Inositol phosphate metabolism
- DKHP <=> Glycerone-phosphate + 3-Oxopropanoate in the cytosol. 2-Deoxy-5-keto-D-gluconic acid 6-phosphate Dihydroxyacetone phosphate-lyase (EC 4.1.2.29), encoded by CONCOCT_32__contig1515_499.

L-leucine degradation I
- NAD + CoA + 4MOP => CO2 + NADH + Isovaleryl-CoA in the cytosol. 4-methyl-2-oxopentanoate:NAD+ oxidoreductase (CoA-mehtylpropanoylating) (EC 1.2.1.25), encoded by CONCOCT_32__contig91_114.

Vitamin B6 metabolism
- H2O + NAD + D-Erythrose4-phosphate <=> 2 H+ + NADH + 4-Phosphoerythronate in the cytosol. D-erythrose 4-phosphate:NAD+ oxidoreductase (EC 1.2.1.72), encoded by CONCOCT_32__contig91_246.
- L-Glutamine + Glyceraldehyde3-phosphate + D-Ribulose5-phosphate => H+ + 3 H2O + Phosphate + L-Glutamate + Pyridoxal phosphate in the cytosol. Pyridoxal 5-phosphate synthase, no gene assigned.

sedoheptulose bisphosphate bypass
- ATP + Sedoheptulose7-phosphate => H+ + ADP + Sedoheptulose 1,7-bisphosphate in the cytosol. ATP:Sedoheptulose 7-phosphate 1-phosphotransferase (EC 2.7.1.11), encoded by CONCOCT_32__contig91_57.

Nucleotides and nucleic acids
- Phosphate + Nebularine <=> Ribose 1-phosphate + Purine in the cytosol. purine-nucleoside:phosphate ribosyltransferase (EC 2.4.2.1), encoded by CONCOCT_32__contig91_157.

phenylmercury acetate degradation
- H+ + NADPH + Hg2+ => NADP + Hg in the cytosol. Hg:NADP+ oxidoreductase (EC 1.16.1.1), encoded by CONCOCT_32__contig91_112.

Cyanoamino acid metabolism
- HCN + Cysteine <=> H+ + H2S + L-3-Cyanoalanine in the cytosol. Cysteine hydrogen-sulfide-lyase (adding HCN) (EC 4.4.1.9), encoded by CONCOCT_32__contig1515_367.
- L-Cysteine + HCN => H+ + H2S + L-3-Cyanoalanine in the cytosol. L-cysteine hydrogen-sulfide-lyase (adding HCN) (EC 4.4.1.9), encoded by CONCOCT_32__contig1515_367.

Aminobenzoate degradation
- H2O + 4-Nitrophenyl phosphate => Phosphate + PNP in the cytosol. 4-Nitrophenyl phosphate phosphohydrolase (EC 3.1.3.2), encoded by CONCOCT_32__contig91_139.

L-isoleucine degradation I
- NAD + CoA + 3MOP => CO2 + NADH + 2-Methylbutyryl-CoA in the cytosol. (S)-3-methyl-2-oxopentanoate:NAD+ 2-oxidoreductase (CoA-methylbutanoylating) (EC 1.2.1.25), encoded by CONCOCT_32__contig91_114.

Biotin metabolism
- H+ + L-Alanine + Pimeloyl-CoA => CO2 + CoA + 8-Amino-7-oxononanoate in the cytosol. 6-Carboxyhexanoyl-CoA:L-alanine C-carboxyhexanoyltransferase (decarboxylating) (EC 2.3.1.47), encoded by CONCOCT_32__contig1515_169.

Ubiquinone and other terpenoid-quinone biosynthesis
- NAD + HPL <=> H+ + NADH + p-hydroxyphenylpyruvate in the cytosol. 4-hydroxyphenyllactate:NAD+ oxidoreductase (EC 1.1.1.110, 1.1.1.222), encoded by CONCOCT_32__contig1515_186.

rosmarinic acid biosynthesis I
- NAD + (R)-3-(4-Hydroxyphenyl)lactate <=> H+ + NADH + p-hydroxyphenylpyruvate in the cytosol. (R)-3-(4-hydroxyphenyl)lactate:NAD+ 2-oxidoreductase (EC 1.1.1.110, 1.1.1.222), encoded by CONCOCT_32__contig1515_186.
- NADP + (R)-3-(4-Hydroxyphenyl)lactate <=> H+ + NADPH + p-hydroxyphenylpyruvate in the cytosol. (R)-3-(4-hydroxyphenyl)lactate:NADP+ 2-oxidoreductase (EC 1.1.1.110, 1.1.1.222), encoded by CONCOCT_32__contig1515_186.

Tyrosine metabolism
- NADP + HPL <=> H+ + NADPH + p-hydroxyphenylpyruvate in the cytosol. 4-Hydroxyphenyllactate:NADP+ oxidoreductase (EC 1.1.1.110, 1.1.1.222), encoded by CONCOCT_32__contig1515_186.

superpathway of seleno-compound metabolism
- O-Acetyl-L-serine + Selenide => H+ + Acetate + Selenocysteine in the cytosol. O3-Acetyl-L-serine acetate-lyase (adding hydrogen sulfide) (EC 2.5.1.47), encoded by CONCOCT_32__contig1515_367.

Glycosphingolipid biosynthesis - globo series
- H2O + Globoside => N-Acetyl-D-chondrosamine + Trihexosylceramide in the cytosol. Trihexosylceramide N-acetylhexosaminohydrolase (EC 3.2.1.52, 3.2.1.29, 3.2.1.30), encoded by CONCOCT_32__contig1515_278 or CONCOCT_32__contig1515_284.

Selenoamino acid metabolism
- H2O + ATP + Selenomethionine => H+ + Phosphate + PPi + Se-Adenosylselenomethionine in the cytosol. ATP:L-selenomethione S-adenosyltransferase (EC 2.5.1.6, 2.4.2.13), encoded by CONCOCT_32__contig91_141.
- O-Acetyl-L-serine + Selenide <=> H+ + Acetate + L-Selenocysteine in the cytosol. cysteine synthase (Selenide) (EC 2.5.1.47), encoded by CONCOCT_32__contig1515_367.

ketogluconate metabolism
- NADP + 2-Dehydro-D-gluconate <=> H+ + NADPH + 2,5-diketo-D-gluconate in the cytosol. 2-dehydro-D-gluconate:NADP+ 2-oxidoreductase (EC 1.1.1.274), encoded by CONCOCT_32__contig91_39.

Biosynthesis of ansamycins
- ribose-5-phosphate + Aminofructose 6-phosphate <=> Sedoheptulose7-phosphate + Iminoerythrose 4-phosphate in the cytosol. sedoheptulose-7-phosphate:D-glyceraldehyde-3-phosphate glycolaldehydetransferase (EC 2.2.1.1), encoded by CONCOCT_32__contig1515_590.
- Aminofructose 6-phosphate + alpha-D-Ribose 5-phosphate <=> Sedoheptulose7-phosphate + Iminoerythrose 4-phosphate in the cytosol. sedoheptulose-7-phosphate:D-glyceraldehyde-3-phosphate glycolaldehydetransferase (EC 2.2.1.1), encoded by CONCOCT_32__contig1515_590.

ATP-driven transport
- H2O [cytosol] + ATP [cytosol] + L-Lysine [extracellular space] => H+ [cytosol] + ADP [cytosol] + Phosphate [cytosol] + L-Lysine [cytosol]. ATP phosphohydrolase (polar-amino-acid-importing) (EC 3.6.3.21), encoded by CONCOCT_32__11897_95 or CONCOCT_32__contig1515_163.
- H2O [cytosol] + ATP [cytosol] + L-Arginine [extracellular space] => H+ [cytosol] + ADP [cytosol] + Phosphate [cytosol] + L-Arginine [cytosol]. ATP phosphohydrolase (polar-amino-acid-importing) (EC 3.6.3.21, 3.A.1.3.-), encoded by CONCOCT_32__11897_95 or CONCOCT_32__contig1515_163.

ORN transport
- H2O [cytosol] + ATP [cytosol] + Ornithine [extracellular space] => H+ [cytosol] + ADP [cytosol] + Phosphate [cytosol] + Ornithine [cytosol]. ornithine transport via ABC system (EC 3.6.3.21), encoded by CONCOCT_32__11897_95 or CONCOCT_32__contig1515_163.

molybdenum cofactor biosynthesis
- H2O [cytosol] + ATP [cytosol] + Molybdate [extracellular space] => H+ [cytosol] + ADP [cytosol] + Phosphate [cytosol] + Molybdate [cytosol]. ATP phosphohydrolase (molybdate-importing) (EC 3.6.3.29, 3.A.1.8.-), encoded by CONCOCT_32__contig1515_515 or CONCOCT_32__contig1515_659 or CONCOCT_32__contig91_4.

Transport, chloroplast
- H2O [cytosol] + ATP [cytosol] + Na+ [cytosol] => H+ [cytosol] + ADP [cytosol] + Phosphate [cytosol] + Na+ [extracellular space]. Na(+)-transporting ATPase (EC 3.6.3.7, 7.2.2.1, 7.2.2.3), encoded by CONCOCT_32__contig1515_230 or CONCOCT_32__contig1515_619 or CONCOCT_32__contig1515_621.
- NAD [extracellular space] <=> NAD [cytosol]. NAD transport, nuclear through pores, no gene assigned.

Ether lipid metabolism
- Acyl-CoA + 1-Alkyl-sn-glycero-3-phosphocholine => H+ + CoA + 1-Radyl-2-acyl-sn-glycero-3-phosphocholine in the cytosol. Acyl-CoA:1-alkyl-sn-glycero-3-phosphocholine O-acyltransferase (EC 2.3.1.23), encoded by CONCOCT_32__contig1515_724.

Fatty acid biosynthesis
- H2O + Dodecanoyl-ACP => H+ + ddca + ACP in the cytosol. Dodecanoyl-[acyl-carrier-protein] hydrolase (EC 3.1.2.21), encoded by CONCOCT_32__contig1515_553 or CONCOCT_32__contig1515_66.

Glycosphingolipid biosynthesis - ganglio series
- H2O + GM2 => N-Acetyl-D-chondrosamine + GM3 in the cytosol. N-Acetyl-D-galactosaminyl-(N-acetylneuraminyl)-D-galactosyl-D- glucosylceramide N-acetylhexosaminohydrolase (EC 3.2.1.52, 3.2.1.29, 3.2.1.30), encoded by CONCOCT_32__contig1515_278 or CONCOCT_32__contig1515_284.
- H2O + GM2 => GM3 + N-Acetyl-beta-D-galactosamine in the cytosol. N-Acetyl-D-galactosaminyl-(N-acetylneuraminyl)-D-galactosyl-D- glucosylceramide N-acetylhexosaminohydrolase (EC 3.2.1.52, 3.2.1.29, 3.2.1.30), encoded by CONCOCT_32__contig1515_278 or CONCOCT_32__contig1515_284.

superpathway of cytosolic glycolysis (plants), pyruvate dehydrogenase and TCA cycle
- NAD + CoA + 2-Oxoglutarate => CO2 + NADH + Succinyl-CoA in the cytosol. 2-Oxoglutarate dehydrogenase complex (EC 1.8.1.4, 1.6.4.3), encoded by CONCOCT_32__contig91_112 or CONCOCT_32__contig91_113.

ATP biosynthesis
- ADP [cytosol] + Phosphate [cytosol] + 4 H+ [extracellular space] => 3 H+ [cytosol] + H2O [cytosol] + ATP [cytosol]. F(1)-ATPase (EC 7.1.2.2, 3.6.3.14), encoded by (CONCOCT_32__K02132 or CONCOCT_32__contig1515_619 or CONCOCT_32__contig91_234) and CONCOCT_32__contig1515_620 and CONCOCT_32__contig1515_621 and CONCOCT_32__contig1515_659.

Transport, Inner Membrane
- H2O [cytosol] + ATP [cytosol] + L-Cysteine [cytosol] => H+ [cytosol] + ADP [cytosol] + Phosphate [cytosol] + L-Cysteine [extracellular space]. L-cysteine export via ABC system (cytoplasm to periplasm), encoded by CONCOCT_32__11897_95.
- H+ [extracellular space] + Acetate [extracellular space] <=> H+ [cytosol] + Acetate [cytosol]. acetate reversible transport via proton symport (EC 2.A.1.13.-), no gene assigned.

ppGpp biosynthesis
- ATP + GDP => 2 H+ + AMP + Guanosine 3',5'-bis(diphosphate) in the cytosol. GDP diphosphokinase (EC 2.7.6.5), encoded by CONCOCT_32__11897_78.

tRNA charging
- ATP + L-Lysine + tRNA(Lys) <=> H+ + AMP + PPi + L-Lysine-tRNA (Lys) in the cytosol. Lysyl-tRNA synthetase (EC 6.1.1.6), encoded by CONCOCT_32__contig1515_328.

acetoin degradation
- NAD + CoA + ACTN => H+ + NADH + Acetyl-CoA + Acetaldehyde in the cytosol. acetyl-CoA:acetoin O-acetyltransferase (EC 2.3.1.190), encoded by CONCOCT_32__contig91_114.

Oxidative Phosphorylation
- H2O [cytosol] + ATP [cytosol] + Ca2+ [extracellular space] => H+ [cytosol] + ADP [cytosol] + Phosphate [cytosol] + Ca2+ [cytosol]. calcium transport via ABC system (EC 3.6.3.-), encoded by CONCOCT_32__contig1515_553.

Streptomycin biosynthesis
- Glucose-1-phosphate <=> beta-D-Glucose 6-phosphate in the cytosol. alpha-D-glucose 1,6-phosphomutase (EC 5.4.2.2, 2.7.5.1), encoded by CONCOCT_32__contig91_117.
- ATP + D-Glucose => H+ + ADP + D-glucose-6-phosphate in the cytosol. ATP:D-glucose 6-phosphotransferase (EC 2.7.1.1, 2.7.1.2), no gene assigned.

alliin metabolism
- H2O + Dehydroalanine => Pyruvate + NH3 in the cytosol. 2-Aminoacrylate aminohydrolase (EC 4.3.1.17, 4.2.1.13), encoded by CONCOCT_32__contig1515_419.

Selenocompound metabolism
- 2 H+ + 2 NADPH + Methylselenic acid => 2 H2O + 2 NADP + Methaneselenol in the cytosol. methaneselenol:NADP+ oxidoreductase (EC 1.8.1.9, 1.6.4.5), encoded by CONCOCT_32__contig1515_737.

oxygenic photosynthesis
- 2 H+ [cytosol] + 2 Oxidized-Plastocyanins [cytosol] + (all-E)-2,3-dimethyl-5-(3,7,11,15,19,23,27,31,35-nonamethyl-2,6,10,14,18,22,26,30,34-hexatricontanonaenyl)-1,4-benzenediol [cytosol] => 4 H+ [extracellular space] + (all-E)-2,3-dimethyl-5-(3,7,11,15,19,23,27,31,35-nonamethyl-2,6,10,14,18,22,26,30,34-hexatricontanonaenyl)-2,5-cyclohexadiene-1-4-dione [cytosol] + 2 Plastocyanin-Reduced [cytosol]. plastoquinol-plastocyanin reductase (EC 7.1.1.6, 1.10.9.1), encoded by CONCOCT_32__contig1515_179.

diethylphosphate degradation
- H2O + ethylphosphate => Phosphate + Ethanol in the cytosol. alkaline phosphatase (EC 3.1.3.2, 3.1.3.1), encoded by CONCOCT_32__contig91_139.

thiazole component of thiamine diphosphate biosynthesis I
- L-Cysteine + a [ThiI sulfur-carrier protein]-L-cysteine => L-Alanine + a ThiI persulfide in the cytosol. RXN-9787 (EC 2.8.1.7), encoded by CONCOCT_32__contig1515_351 or CONCOCT_32__contig1515_527.

thiazole biosynthesis I (facultative anaerobic bacteria)
- 2 Reducedferredoxin + a ThiI persulfide + Adenylated-ThiS-Proteins => AMP + 2 Oxidizedferredoxin + a [ThiI sulfur-carrier protein]-L-cysteine + C-terminal Gly-NH-CH(2)-C(O)SH residue in the cytosol. RXN-9788 (EC 2.8.1.7), encoded by CONCOCT_32__contig1515_351 or CONCOCT_32__contig1515_527.

methylerythritol phosphate pathway II
- 2 H+ + 2-C-methyl-D-erythritol2-4-cyclodiphosphate + 2 Reducedferredoxin => H2O + 1-Hydroxy-2-methyl-2-butenyl 4-diphosphate + 2 Oxidizedferredoxin in the cytosol. (E)-4-hydroxy-3-methylbut-2-enyl-diphosphate synthase (EC 1.17.7.3), encoded by CONCOCT_32__11897_69.

NAD phosphorylation and dephosphorylation
- NADH [cytosol] + NADP [cytosol] + H+ [extracellular space] => H+ [cytosol] + NAD [cytosol] + NADPH [cytosol]. TRANS-RXN0-277.cp (EC 7.1.1.1, 1.6.1.5), encoded by CONCOCT_32__17433_1 and CONCOCT_32__17433_3.

bile acid 7alpha-dehydroxylation
- H+ + NADH + 12-alpha-hydroxy-3 oxochol-4-enoate => NAD + (5beta,12alpha)-12-hydroxy-3-oxocholan-24-oate in the cytosol. rxn43871_c0 (EC 1.3.1.114), encoded by CONCOCT_32__contig1515_657.

superpathway of chorismate metabolism
- H2O + GTP => 2 H+ + Formate + 7,8-Dihydroneopterin 3'-triphosphate in the cytosol. GTP 7,8-8,9-dihydrolase (EC 3.5.4.16), no gene assigned.

beta-Alanine metabolism
- L-Alanine + 3-Oxopropanoate <=> Pyruvate + beta-Alanine in the cytosol. L-Alanine:3-oxopropanoate aminotransferase (EC 2.6.1.18), no gene assigned.

Valine, leucine and isoleucine biosynthesis
- H2O + Acetyl-CoA + 3-Methyl-2-oxobutanoate => H+ + CoA + 2-Isopropylmalate in the cytosol. acetyl-CoA:3-methyl-2-oxobutanoate C-acetyltransferase (thioester-hydrolysing, carboxymethyl-forming) (EC 2.3.3.13, 4.1.3.12), no gene assigned.

L-lysine biosynthesis I
- Pyruvate + L-Aspartate4-semialdehyde => H+ + H2O + (2S,4S)-4-Hydroxy-2,3,4,5-tetrahydrodipicolinate in the cytosol. L-Aspartate-4-semialdehyde hydro-lyase (adding pyruvate and cyclizing) (EC 4.3.3.7, 4.2.1.52), no gene assigned.

rubber biosynthesis
- Isopentenyldiphosphate + Farnesyldiphosphate => H+ + PPi + trans,trans,cis-Geranylgeranyl diphosphate in the cytosol. Farnesyl diphosphate:Isopentenyl diphosphate farnesyl cistransferase (EC 2.5.1.-), no gene assigned.

poly(ribitol phosphate) wall teichoic acid biosynthesis I (B. subtilis)
- UDP-N-acetyl-D-mannosamine + Undecaprenyl diphospho N-acetyl-glucosamine <=> UDP + N-Acetyl-beta-D-mannosaminyl-1,4-N-acetyl-D- glucosaminyldiphosphoundecaprenol in the cytosol. UDP-N-acetyl-D-mannosamine:N-acetyl-beta-D-glucosaminyldiphosphoundecaprenol beta-1,4-N-acetylmannosaminyltransferase (EC 2.4.1.187), no gene assigned.

superpathway of purine nucleotides de novo biosynthesis II
- ATP + Formate + GAR => H+ + ADP + Phosphate + N-Formyl-GAR in the cytosol. glycinamide ribonucleotide transformylase (EC 2.1.2.-), no gene assigned.

enterobacterial common antigen biosynthesis
- UDP-N-acetylglucosamine + Undecaprenylphosphate <=> UMP + Undecaprenyl diphospho N-acetyl-glucosamine in the cytosol. UDP-N-acetyl-D-glucosamine:undecaprenyl-phosphate N-acetyl-D-glucosamine phosphotransferase (EC 2.7.8.33), no gene assigned.

long-chain fatty acid activation
- ATP + CoA + ocdca => H+ + AMP + PPi + strcoa in the cytosol. acyl-coenzyme A ligase (EC 6.2.1.3), no gene assigned.

superpathway of phospholipid biosynthesis I (bacteria)
- Glycerol-3-phosphate + strcoa => CoA + 1-octadecanoyl-sn-glycerol 3-phosphate in the cytosol. acyl-CoA:sn-glycerol-3-phosphate 1-O-acyltransferase (EC 2.3.1.15), no gene assigned.

Threonine and Lysine Metabolism
- 2 H+ + NADPH + NH3 + tetrahydrodipicolinate <=> NADP + meso-2,6-Diaminopimelate in the cytosol. diaminopimelate dehydrogenase, no gene assigned.

5'-deoxyadenosine degradation I
- Phosphate + 5'-Deoxyadenosine => Adenine + 5-Deoxyribose-1-phosphate in the cytosol. 5-deoxyadenosine phosphorylase, no gene assigned.

(aminomethyl)phosphonate degradation
- H2O + PPi => H+ + 2 Phosphate in the cytosol. diphosphate phosphohydrolase (EC 3.6.1.1), no gene assigned.